Arginine and proline metabolism in Escherichia coli (genome 562.33282)
Subsystem of BiGGr 562_33282, a genome-scale metabolic model of Escherichia coli (genome 562.33282). It holds 38 reactions and 39 genes.
The model file names no subsystems; reactions are grouped by the subsystem or pathway that their identifiers have in BiGG, VMH, KEGG or MetaCyc, so a group may be only a fragment of its pathway.

- N(2)-acetyl-L-ornithine + H2O -> acetate + L-ornithinium(1+) in the cytosol. acetylornithine deacetylase (EC 3.5.1.14, 3.5.1.16), encoded by MJBJOAOO_04581.
- carbamoyl phosphate(2-) + L-ornithinium(1+) <-> L-citrulline + hydron + phosphate in the cytosol. ornithine carbamoyltransferase, encoded by MJBJOAOO_04268 or MJBJOAOO_04268.
- L-aspartate(1-) + ATP(4-) + L-citrulline -> adenosine 5'-monophosphate(2-) + (N(omega)-L-arginino)succinate(1-) + hydron + diphosphate(3-) in the cytosol. argininosuccinate synthase (EC 6.3.4.5), encoded by MJBJOAOO_00533.
- (N(omega)-L-arginino)succinate(1-) <-> L-argininium(1+) + fumarate(2-) in the cytosol. argininosuccinate lyase (EC 4.3.2.1), encoded by MJBJOAOO_04578.
- L-argininium(1+) + hydron -> agmatinium(2+) + CO2 in the cytosol. arginine decarboxylase (EC 4.1.1.19), encoded by MJBJOAOO_04409.
- agmatinium(2+) + H2O -> 1,4-butanediammonium + carbamimidic acid in the cytosol. agmatinase (EC 3.5.3.11), encoded by MJBJOAOO_00832.
- 2-oxoglutarate(2-) + 1,4-butanediammonium -> 4-ammoniobutanal + L-glutamate(1-) in the cytosol. Putrescine Transaminase (EC 2.6.1.29, 2.6.1.82), encoded by MJBJOAOO_00633.
- 4-ammoniobutanal + H2O + NAD(1-) -> gamma-aminobutyric acid + 2 hydron + NADH(2-) in the cytosol. Aminobutyraldehyde dehydrogenase (EC 1.2.1.-, 1.2.1.19, 1.2.1.3), encoded by MJBJOAOO_02490.
- gamma-aminobutyric acid + 2-oxoglutarate(2-) -> L-glutamate(1-) + 4-oxobutanoate in the cytosol. 4-aminobutyrate transaminase (EC 2.6.1.19), encoded by MJBJOAOO_01109 or MJBJOAOO_02381.
- N(2)-acetyl-L-ornithine + 2-oxoglutarate(2-) <-> 2-acetamido-5-oxopentanoate + L-glutamate(1-) in the cytosol. acetylornithine transaminase (EC 2.6.1.11), encoded by MJBJOAOO_02840 or MJBJOAOO_00365 or MJBJOAOO_01109 or MJBJOAOO_02381.
- 2-acetamido-5-oxopentanoate + NADP(3-) + phosphate <-> N-acetyl-L-gamma-glutamyl phosphate(3-) + hydron + NADPH(4-) in the cytosol. N-acetyl-g-glutamyl-phosphate reductase (EC 1.2.1.38), encoded by MJBJOAOO_04580.
- L-gamma-glutamyl phosphate(2-) + hydron + NADPH(4-) -> L-glutamic 5-semialdehyde zwitterion + NADP(3-) + phosphate in the cytosol. glutamate-5-semialdehyde dehydrogenase (EC 1.2.1.41), encoded by MJBJOAOO_03818.
- L-glutamic 5-semialdehyde zwitterion -> (S)-1-pyrroline-5-carboxylate + H2O + hydron in the cytosol. L-glutamate 5-semialdehyde dehydratase (spontaneous), spontaneous (no gene).
- (S)-S-adenosyl-L-methionine + hydron -> S-adenosylmethioninaminium + CO2 in the cytosol. adenosylmethionine decarboxylase (EC 4.1.1.50), encoded by MJBJOAOO_03966.
- S-adenosylmethioninaminium + 1,4-butanediammonium -> 5'-S-methyl-5'-thioadenosine + hydron + spermidine(3+) in the cytosol. spermidine synthase (EC 2.5.1.16), encoded by MJBJOAOO_03965.
- 5'-S-methyl-5'-thioadenosine + H2O -> S-methyl-5-thio-D-ribofuranose + adenine in the cytosol. methylthioadenosine nucleosidase (EC 3.2.2.16, 3.2.2.9), encoded by MJBJOAOO_03926.
- (S)-1-pyrroline-5-carboxylate + 2 hydron + NADPH(4-) -> NADP(3-) + L-proline in the cytosol. pyrroline-5-carboxylate reductase (EC 1.5.1.2), encoded by MJBJOAOO_03711.
- H2O + NADP(3-) + 4-oxobutanoate -> 2 hydron + NADPH(4-) + succinate(2-) in the cytosol. succinate-semialdehyde dehydrogenase (NADP) (EC 1.2.1.16, 1.2.1.79), encoded by MJBJOAOO_02577 or MJBJOAOO_01110.
- 2 H2O + 2 hydron + N(2)-(3-carboxylatopropionyl)-L-arginine(1-) -> CO2 + 2 ammonium + N(2)-succinyl-L-ornithinate(1-) in the cytosol. Succinylarginine dihydrolase (EC 3.5.3.23), encoded by MJBJOAOO_02837.
- 2-oxoglutarate(2-) + N(2)-succinyl-L-ornithinate(1-) -> L-glutamate(1-) + N-succinyl-L-glutamic 5-semialdehyde(2-) in the cytosol. Succinylornithine transaminase (EC 2.6.1.81), encoded by MJBJOAOO_02840.
- ATP(4-) + L-glutamate(1-) -> ADP(3-) + L-gamma-glutamyl phosphate(2-) in the cytosol. glutamate 5-kinase (EC 2.7.2.11), encoded by MJBJOAOO_03819.
- acetyl-CoA(4-) + L-glutamate(1-) -> N-acetyl-L-glutamate(2-) + coenzyme A(4-) + hydron in the cytosol. N-acetylglutamate synthase (EC 2.3.1.1), encoded by MJBJOAOO_00952.
- N-acetyl-L-glutamate(2-) + ATP(4-) -> N-acetyl-L-gamma-glutamyl phosphate(3-) + ADP(3-) in the cytosol. acetylglutamate kinase (EC 2.7.2.8), encoded by MJBJOAOO_04579.
- hydron + L-ornithinium(1+) -> CO2 + 1,4-butanediammonium in the cytosol. Ornithine Decarboxylase (EC 4.1.1.17), encoded by MJBJOAOO_00802 or MJBJOAOO_03372.
- H2O + NAD(1-) + N-succinyl-L-glutamic 5-semialdehyde(2-) -> 2 hydron + NADH(2-) + N-(3-carboxylatopropanoyl)-L-glutamate(3-) in the cytosol. Succinylglutamic semialdehyde dehydrogenase (EC 1.2.1.71), encoded by MJBJOAOO_02838.
- H2O + N-(3-carboxylatopropanoyl)-L-glutamate(3-) -> L-glutamate(1-) + succinate(2-) in the cytosol. Succinylglutamate desuccinylase (EC 3.5.1.96), encoded by MJBJOAOO_02836.
- L-proline + ubiquinone-8 -> (S)-1-pyrroline-5-carboxylate + hydron + ubiquinol-8 in the cytosol. Proline dehydrogenase (q8), encoded by MJBJOAOO_02041.
- (S)-1-pyrroline-5-carboxylate + 2 H2O + NAD(1-) -> L-glutamate(1-) + hydron + NADH(2-) in the cytosol. 1-pyrroline-5-carboxylate dehydrogenase (EC 1.2.1.88, 1.5.1.12), encoded by MJBJOAOO_02041.
- ATP(4-) + glutathionate(1-) + spermidine(3+) -> ADP(3-) + glutathionylspermidinium(2+) + hydron + phosphate in the cytosol. Glutathionylspermidine synthetase (EC 6.3.1.8, 6.3.1.9), encoded by MJBJOAOO_00711.
- glutathionylspermidinium(2+) + H2O -> glutathionate(1-) + spermidine(3+) in the cytosol. Glutathionylspermidine amidase (EC 3.5.1.-, 3.5.1.78), encoded by MJBJOAOO_00711.
- acetyl-CoA(4-) + spermidine(3+) -> N(1)-acetylspermidinium(2+) + coenzyme A(4-) + hydron in the cytosol. Spermidine acetyltransferase (EC 2.3.1.57), encoded by MJBJOAOO_02664.
- acetyl-CoA(4-) + spermidine(3+) -> coenzyme A(4-) + hydron + N(8)-acetylspermidinium(2+) in the cytosol. Spermidine acetyltransferase (N8) (EC 2.3.1.57, 2.6.1.29), encoded by MJBJOAOO_02664.
- cadaverine(2+) + S-adenosylmethioninaminium -> 5'-S-methyl-5'-thioadenosine + hydron + aminopropylcadaverine(3+) in the cytosol. aminopropylcadaverine synthase (EC 2.5.1, 2.5.1.16), encoded by MJBJOAOO_03965.
- H2O + NAD(1-) + 4-oxobutanoate -> 2 hydron + NADH(2-) + succinate(2-) in the cytosol. succinate-semialdehyde dehydrogenase (NAD) (EC 1.2.1.16, 1.2.1.24), encoded by MJBJOAOO_02577.
- L-argininium(1+) + succinyl-CoA(5-) -> coenzyme A(4-) + hydron + N(2)-(3-carboxylatopropionyl)-L-arginine(1-) in the cytosol. Arginine succinyltransferase (EC 2.3.1.109), encoded by MJBJOAOO_02839.
- 2 ATP(4-) + L-glutamine + H2O + hydrogencarbonate -> 2 ADP(3-) + carbamoyl phosphate(2-) + L-glutamate(1-) + 2 hydron + phosphate in the cytosol. carbamoyl-phosphate synthase (glutamine-hydrolysing) (EC 6.3.5.5), encoded by MJBJOAOO_04052 and MJBJOAOO_04051.
- L-argininium(1+) + hydron -> agmatinium(2+) + CO2 in the periplasm. arginine decarboxylase (EC 4.1.1.19), encoded by MJBJOAOO_00830.
- H2O + L-prolinylglycine zwitterion -> glycine + L-proline in the cytosol. aminopeptidase (pro-gly), encoded by MJBJOAOO_01216 or MJBJOAOO_01960 or MJBJOAOO_04262 or MJBJOAOO_03824.

Genes: MJBJOAOO_03818, MJBJOAOO_00633, MJBJOAOO_01109, MJBJOAOO_02381, MJBJOAOO_02577, MJBJOAOO_03966, MJBJOAOO_00832, MJBJOAOO_04409, MJBJOAOO_00533, MJBJOAOO_04580, MJBJOAOO_03965, MJBJOAOO_04581, MJBJOAOO_02839, MJBJOAOO_02836, MJBJOAOO_00711, MJBJOAOO_02041, MJBJOAOO_02664, MJBJOAOO_03711, MJBJOAOO_04268, MJBJOAOO_02840, MJBJOAOO_02838, MJBJOAOO_00365, MJBJOAOO_04578, MJBJOAOO_04052, MJBJOAOO_04051, MJBJOAOO_03819, MJBJOAOO_01110, MJBJOAOO_00830, MJBJOAOO_04579, MJBJOAOO_02837, MJBJOAOO_02490, MJBJOAOO_03926, MJBJOAOO_00952, MJBJOAOO_00802, MJBJOAOO_03372, MJBJOAOO_01216, MJBJOAOO_01960, MJBJOAOO_04262, MJBJOAOO_03824